Pathway: Monobactam biosynthesis - Xanthomonas citri pv. citri MN12
KEGG pathway xcm00261
Organism: Xanthomonas citri pv. citri MN12 (Prokaryotes > Bacteria > other Gammaproteobacteria > Xanthomonas)
Genes are placed on KEGG's reference pathway by orthology. The organism may not use every step.
Class: Metabolism > Biosynthesis of other secondary metabolites

Monobactams are beta-lactam antibiotics containing a monocyclic beta-lactam nucleus, which is structurally different from penicillin and cephalosporin core structures with another fused ring. This diagram shows biosynthesis of nocardicin A, a naturally occurring monobactam, via the pentapeptide formed by condensation of L-4-hydroxyphenylglycine (L-pHPG), L-arginine and L-serine. Other naturally occurring monobactams are also shown but the biosynthetic pathway is not yet fully characterized. Sulfazecin and other 3-aminomonobactamic acid derivatives are derived from serine or threonine, and tabtoxinine-beta-lactam is a phytotoxin. Aztreonam, a synthetic monobactam originally isolated as SQ 26,180 from Chromobacterium violaceum, is the first clinically used monobactam.

Reactions:
- L-Aspartate => 4-Phospho-L-aspartate. ATP + L-Aspartate <=> ADP + 4-Phospho-L-aspartate (R00480, EC 2.7.2.4). Catalysed by bifunctional aspartokinase / homoserine dehydrogenase 1: J164_01964; bifunctional diaminopimelate decarboxylase / aspartate kinase: J164_03071.
- Sulfate => Adenylyl sulfate. ATP + Sulfate <=> Diphosphate + Adenylyl sulfate (R00529, EC 2.7.7.4). Catalysed by bifunctional enzyme CysN/CysC: J164_03488; sulfate adenylyltransferase subunit 2: J164_03489.
- Pyruvate + L-Aspartate 4-semialdehyde => (2S,4S)-4-Hydroxy-2,3,4,5-tetrahydrodipicolinate. L-Aspartate 4-semialdehyde + Pyruvate <=> (2S,4S)-4-Hydroxy-2,3,4,5-tetrahydrodipicolinate + H2O (R10147, EC 4.3.3.7). Catalysed by 4-hydroxy-tetrahydrodipicolinate synthase: J164_01902.
- (2S,4S)-4-Hydroxy-2,3,4,5-tetrahydrodipicolinate => 2,3,4,5-Tetrahydrodipicolinate. 2,3,4,5-Tetrahydrodipicolinate + NAD+ + H2O <=> (2S,4S)-4-Hydroxy-2,3,4,5-tetrahydrodipicolinate + NADH + H+ (R04198, EC 1.17.1.8). Catalysed by 4-hydroxy-tetrahydrodipicolinate reductase: J164_02004.
- (2S,4S)-4-Hydroxy-2,3,4,5-tetrahydrodipicolinate => 2,3,4,5-Tetrahydrodipicolinate. 2,3,4,5-Tetrahydrodipicolinate + NADP+ + H2O <=> (2S,4S)-4-Hydroxy-2,3,4,5-tetrahydrodipicolinate + NADPH + H+ (R04199, EC 1.17.1.8). Catalysed by 4-hydroxy-tetrahydrodipicolinate reductase: J164_02004.

Other genes on the map:
- J164_02888: aspartate semialdehyde dehydrogenase [K00133; EC 1.2.1.11]
